EMBL GEMs Lactobacillus vaccinostercus DSM 20634: Cofactor and Prosthetic Group Biosynthesis
Organism: Lactobacillus vaccinostercus DSM 20634
71 reactions and 55 genes.
The model file names no subsystems; reactions are grouped by the subsystem or pathway that their identifiers have in BiGG, VMH, KEGG or MetaCyc, so a group may be only a fragment of its pathway.

1. 4-amino-4-deoxychorismate synthase, EC 2.6.1.85
   Chorismate + L-Glutamine -> 4-amino-4-deoxychorismate + L-Glutamate  (cytosol)
   Genes: WP_057778042.1 and WP_057778044.1

2. 4-aminobenzoate synthase, EC 4.1.3.38
   4-amino-4-deoxychorismate -> 4-Aminobenzoate + H+ + Pyruvate  (cytosol)
   Genes: WP_057777822.1

3. Dihydropteroate synthase, EC 2.5.1.15
   4-Aminobenzoate + 6-hydroxymethyl-dihydropterin pyrophosphate -> Dihydropteroate + Diphosphate  (cytosol)
   Genes: WP_057779619.1

4. Dihydrofolate synthase, EC 6.3.2.17
   ATP + Dihydropteroate + L-Glutamate -> ADP + 7,8-Dihydrofolate + H+ + Phosphate  (cytosol)
   Genes: WP_057779624.1 or WP_057780918.1

5. Dihydrofolate reductase, EC 1.5.1.3
   7,8-Dihydrofolate + H+ + NADPH <-> NADP+ + 5,6,7,8-Tetrahydrofolate  (cytosol)
   Genes: WP_057777215.1

6. O-Phospho-4-hydroxy-L-threonine:2-oxoglutarate aminotransferase, EC 2.6.1.52
   L-Glutamate + 2-Oxo-3-hydroxy-4-phosphobutanoate <-> 2-Oxoglutarate + O-Phospho-4-hydroxy-L-threonine  (cytosol)
   Genes: WP_083483767.1

7. 4-Hydroxy-L-threonine synthase, EC 4.2.3.1
   H2O + O-Phospho-4-hydroxy-L-threonine -> 4-Hydroxy-L-threonine + Phosphate  (cytosol)
   Genes: WP_057778869.1

8. 4-Hydroxy-L-threonine kinase, EC 2.7.1
   4-Hydroxy-L-threonine + ATP -> ADP + H+ + O-Phospho-4-hydroxy-L-threonine  (cytosol)

9. S-adenosylmethione:2-demthylmenaquinole methyltransferase (menaquinone 8), EC 2.1.1.163
   2-Demethylmenaquinol 8 + S-Adenosyl-L-methionine -> S-Adenosyl-L-homocysteine + H+ + Menaquinol 8  (cytosol)
   Genes: WP_057779878.1

10. Biotin synthase, EC 2.8.1.6
   Dethiobiotin + 2 Sulfur <-> Biotin + Hydrogen sulfide  (cytosol)

11. Erythrose 4-phosphate dehydrogenase, EC 1.2.1.72
   D-Erythrose 4-phosphate + H2O + NAD+ <-> 4-Phospho-D-erythronate + 2 H+ + NADH  (cytosol)

12. Erythronate 4-phosphate (4per) dehydrogenase, EC 1.1.1.290
   4-Phospho-D-erythronate + NAD+ <-> H+ + NADH + 2-Oxo-3-hydroxy-4-phosphobutanoate  (cytosol)
   Genes: WP_057777925.1

13. Glutathione oxidoreductase, EC 1.8.1.7
   Oxidized glutathione + H+ + NADPH <-> 2 Reduced glutathione + NADP+  (cytosol)
   Genes: WP_057777276.1

14. GTP cyclohydrolase I, EC 3.5.4.16
   GTP + H2O -> 2-Amino-4-hydroxy-6-(erythro-1,2,3-trihydroxypropyl)dihydropteridine triphosphate + Formate + H+  (cytosol)
   Genes: WP_057779626.1

15. Dihydroneopterin triphosphate pyrophosphatase, EC 3.6.1.67
   2-Amino-4-hydroxy-6-(erythro-1,2,3-trihydroxypropyl)dihydropteridine triphosphate + H2O -> Dihydroneopterin monophosphate + H+ + Diphosphate  (cytosol)
   Genes: WP_057777352.1 or WP_057778420.1

16. Dihydroneopterin monophosphate dephosphorylase, EC 3.6.1.-
   Dihydroneopterin monophosphate + H2O -> Dihydroneopterin + Phosphate  (cytosol)
   Genes: WP_057777224.1 or WP_057777352.1

17. Dihydroneopterin aldolase reversible, EC 4.1.2.25
   Dihydroneopterin <-> 6-hydroxymethyl dihydropterin + Glycolaldehyde  (cytosol)

18. 6-hydroxymethyl-dihydropterin pyrophosphokinase, EC 2.7.6.3
   6-hydroxymethyl dihydropterin + ATP -> 6-hydroxymethyl-dihydropterin pyrophosphate + AMP + H+  (cytosol)
   Genes: WP_057779628.1

19. GTP diphosphokinase, EC 2.7.6.5
   ATP + GTP -> AMP + Guanosine 3'-diphosphate 5'-triphosphate + H+  (cytosol)
   Genes: WP_057777174.1 or WP_057777374.1

20. Guanosine 3'-diphosphate 5'-triphosphate 3'-diphosphatase, EC 3.1.7.2
   Guanosine 3'-diphosphate 5'-triphosphate + H2O -> GTP + Diphosphate  (cytosol)

21. Hydroxyethylthiazole kinase, EC 2.7.1.50
   4-Methyl-5-(2-hydroxyethyl)-thiazole + ATP -> 4-Methyl-5-(2-phosphoethyl)-thiazole + ADP + H+  (cytosol)
   Genes: WP_057781130.1

22. Thiamine-phosphate diphosphorylase, EC 2.5.1.3
   2-Methyl-4-amino-5-hydroxymethylpyrimidine diphosphate + 4-Methyl-5-(2-phosphoethyl)-thiazole + H+ -> Diphosphate + Thiamin monophosphate  (cytosol)
   Genes: WP_057781124.1 or WP_057781127.1

23. Thiamine-phosphate kinase, EC 2.7.4.16
   ATP + Thiamin monophosphate -> ADP + Thiamine diphosphate  (cytosol)

24. Acidphosphatase, EC 3.1.3.2
   2 H2O + Thiamine diphosphate -> H+ + 2 Phosphate + Thiamin  (cytosol)

25. Hydroxymethylpyrimidine kinase (ATP), EC 2.7.1.49
   4-Amino-5-hydroxymethyl-2-methylpyrimidine + ATP -> 4-Amino-2-methyl-5-phosphomethylpyrimidine + ADP + H+  (cytosol)
   Genes: WP_057781127.1

26. Phosphomethylpyrimidine kinase, EC 2.7.4.7
   4-Amino-2-methyl-5-phosphomethylpyrimidine + ATP -> 2-Methyl-4-amino-5-hydroxymethylpyrimidine diphosphate + ADP  (cytosol)
   Genes: WP_057781127.1

27. 2-Methyl-4-amino-5-hydroxymethylpyrimidine diphosphatase
   2-Methyl-4-amino-5-hydroxymethylpyrimidine diphosphate + H2O -> 4-Amino-2-methyl-5-phosphomethylpyrimidine + H+ + Phosphate  (cytosol)
   Genes: WP_057777036.1 or WP_057779924.1 or WP_057780721.1

28. Isopentenyl-diphosphate D-isomerase, EC 5.3.3.2
   Isopentenyl diphosphate <-> Dimethylallyl diphosphate  (cytosol)
   Genes: WP_057777284.1

29. Dimethylallyltranstransferase, EC 2.5.1.1
   Dimethylallyl diphosphate + Isopentenyl diphosphate -> Geranyl diphosphate + Diphosphate  (cytosol)
   Genes: WP_057777356.1

30. Geranyltranstransferase, EC 2.5.1.10
   Geranyl diphosphate + Isopentenyl diphosphate -> Farnesyl diphosphate + Diphosphate  (cytosol)
   Genes: WP_057777356.1

31. Octaprenyl pyrophosphate synthase, EC 2.5.1.90
   Farnesyl diphosphate + 5 Isopentenyl diphosphate -> All-trans-Octaprenyl diphosphate + 5 Diphosphate  (cytosol)

32. 1,4-dihydroxy-2-naphthoate octaprenyltransferase
   1,4-Dihydroxy-2-naphthoate + All-trans-Octaprenyl diphosphate -> 2-Demethylmenaquinone 8 + CO2 + H+ + Diphosphate  (cytosol)

33. 3-methyl-2-oxobutanoate hydroxymethyltransferase, EC 2.1.2.11
   3-Methyl-2-oxobutanoate + H2O + 5,10-Methylenetetrahydrofolate -> 2-Dehydropantoate + 5,6,7,8-Tetrahydrofolate  (cytosol)

34. 2-dehydropantoate 2-reductase, EC 1.1.1.169
   2-Dehydropantoate + H+ + NADPH -> NADP+ + (R)-Pantoate  (cytosol)
   Genes: WP_057777554.1 or WP_057780454.1

35. Pantothenate synthase, EC 6.3.2.1
   Beta-Alanine + ATP + (R)-Pantoate -> AMP + H+ + (R)-Pantothenate + Diphosphate  (cytosol)

36. Pantothenate kinase, EC 2.7.1.33
   ATP + (R)-Pantothenate -> D-4'-Phosphopantothenate + ADP + H+  (cytosol)
   Genes: WP_057777823.1 or WP_057778779.1

37. Phosphopantothenate-cysteine ligase, EC 6.3.2.5
   D-4'-Phosphopantothenate + CTP + L-Cysteine -> N-((R)-4-Phosphopantothenoyl)-L-cysteine + CMP + H+ + Diphosphate  (cytosol)
   Genes: WP_057777319.1

38. Phosphopantothenoylcysteine decarboxylase, EC 4.1.1.36
   N-((R)-4-Phosphopantothenoyl)-L-cysteine + H+ -> CO2 + Pantetheine 4'-phosphate  (cytosol)
   Genes: WP_057777319.1

39. Pantetheine-phosphate adenylyltransferase, EC 2.7.7.3
   ATP + H+ + Pantetheine 4'-phosphate -> Dephospho-CoA + Diphosphate  (cytosol)
   Genes: WP_057777483.1

40. Dephospho-CoA kinase, EC 2.7.1.24
   ATP + Dephospho-CoA -> ADP + CoA + H+  (cytosol)
   Genes: WP_057777797.1

41. NAD diphosphatase, EC 3.6.1.9
   H2O + NAD+ -> AMP + 2 H+ + NMN  (cytosol)
   Genes: WP_057778548.1

42. Nicotinamide-nucleotide adenylyltransferase, EC 2.7.7.18
   ATP + H+ + NMN -> NAD+ + Diphosphate  (cytosol)
   Genes: WP_057777806.1

43. NAD kinase, EC 2.7.1.23
   ATP + NAD+ -> ADP + H+ + NADP+  (cytosol)
   Genes: WP_057777376.1

44. NADP phosphatase, EC 3.1.3.-
   H2O + NADP+ -> NAD+ + Phosphate  (cytosol)

45. NAD synthase (nh3), EC 6.3.1.5
   ATP + Deamino-NAD+ + Ammonium -> AMP + H+ + NAD+ + Diphosphate  (cytosol)
   Genes: WP_057780431.1

46. Nicotinamidase, EC 3.5.1.19
   H2O + Nicotinamide -> Nicotinate + Ammonium  (cytosol)
   Genes: WP_057778746.1 or WP_057779554.1 or WP_057779840.1

47. Naphthoate synthase, EC 4.1.3.36
   O-Succinylbenzoyl-CoA -> CoA + 1,4-Dihydroxy-2-naphthoate  (cytosol)

48. Octanoate non-lipoylated apo domain ligase
   ATP + H+ + Octanoate (n-C8:0) -> AMP + Octanoate (protein bound) + Diphosphate  (cytosol)
   Genes: WP_057778985.1

49. Lipoate synthase
   [4Fe-4S] iron-sulfur cluster + 2 S-Adenosyl-L-methionine + H+ + NAD+ + Octanoate (protein bound) -> [2Fe-2S] iron-sulfur cluster + 2 5'-Deoxyadenosine + 2 Fe2+ + Lipoate (protein bound) + 2 L-Methionine + NADH  (cytosol)

50. Biotin synthase
   [2Fe-2S] iron-sulfur cluster + S-Adenosyl-L-methionine + Dethiobiotin -> [2Fe-1S] desulfurated iron-sulfur cluster + Biotin + 5'-Deoxyadenosine + H+ + L-Methionine  (cytosol)

51. ISC [2Fe-2S] regeneration
   [2Fe-1S] desulfurated iron-sulfur cluster + IscS with bound sulfur + IscU scaffold protein -> 4 H+ + IscS sulfur acceptor protein + IscU with bound [2Fe-2S] cluster  (cytosol)
   Genes: WP_057777429.1 and WP_057778889.1

52. ISC Cysteine desulfuration
   L-Cysteine + IscS sulfur acceptor protein -> L-Alanine + IscS with bound sulfur  (cytosol)
   Genes: WP_057777429.1

53. Alanine transaminase
   L-Alanine + Pyridoxal 5'-phosphate -> Pyridoxamine 5'-phosphate + Pyruvate  (cytosol)
   Genes: WP_057780796.1

54. Hypothetical enyme, EC 3.1.3.74
   H2O + Pyridoxamine 5'-phosphate -> Phosphate + Pyridoxamine  (cytosol)
   Genes: WP_057778108.1

55. Pyridoxamine kinase, EC 2.7.1.35
   ATP + Pyridoxamine -> ADP + H+ + Pyridoxamine 5'-phosphate  (cytosol)
   Genes: WP_057780271.1

56. Pyridoxamine 5'-phosphate oxidase, EC 1.4.3.5
   H2O + O2 + Pyridoxamine 5'-phosphate -> Hydrogen peroxide + Ammonium + Pyridoxal 5'-phosphate  (cytosol)
   Genes: WP_057780224.1

57. D-alanine transaminase
   D-Alanine + Pyridoxal 5'-phosphate -> Pyridoxamine 5'-phosphate + Pyruvate  (cytosol)
   Genes: WP_057780796.1

58. Pyridoxal 5-phosphate phosphatase, EC 3.1.3.74
   H2O + Pyridoxal 5'-phosphate -> Phosphate + Pyridoxal  (cytosol)
   Genes: WP_057777036.1 or WP_057777286.1 or WP_057778108.1 or WP_057779846.1 or WP_057779924.1 or WP_057780721.1

59. Pyridoxal kinase, EC 2.7.1.35
   ATP + Pyridoxal -> ADP + H+ + Pyridoxal 5'-phosphate  (cytosol)
   Genes: WP_057780271.1

60. ISC [2Fe-2S] Synthesis II
   FADH2 + 2 Fe2+ + 2 IscS with bound sulfur + IscU with bound [2Fe-2S] cluster -> FAD + 6 H+ + 2 IscS sulfur acceptor protein + IscU with two bound [2Fe-2S] clusters  (cytosol)

61. ISC [4Fe-4S] Reduction
   FADH2 + 2 H+ + IscU with two bound [2Fe-2S] clusters -> FAD + IscU with bound [4Fe-4S] cluster  (cytosol)
   Genes: WP_057778889.1

62. ISC [4Fe-4S] Transfer
   4 H+ + IscU with bound [4Fe-4S] cluster -> [4Fe-4S] iron-sulfur cluster + IscU scaffold protein  (cytosol)

63. ISC [2Fe-2S] Transfer
   4 H+ + IscU with bound [2Fe-2S] cluster -> [2Fe-2S] iron-sulfur cluster + IscU scaffold protein  (cytosol)

64. 5'-deoxyadenosine nuclosidase
   5'-Deoxyadenosine + H2O -> 5'-deoxyribose + Adenine  (cytosol)
   Genes: WP_057777428.1

65. Riboflavin kinase, EC 2.7.1.26
   ATP + Riboflavin -> ADP + FMN + H+  (cytosol)
   Genes: WP_057777164.1

66. FMN adenylyltransferase, EC 2.7.7.2
   ATP + FMN + H+ -> FAD + Diphosphate  (cytosol)
   Genes: WP_057777164.1

67. FMN reductase, EC 1.5.1.42
   FMN + H+ + NADH -> Reduced FMN + NAD+  (cytosol)
   Genes: WP_057779524.1 or WP_057779593.1 or WP_057779769.1

68. FMN reductase, EC 1.5.1.39
   FMN + H+ + NADPH -> Reduced FMN + NADP+  (cytosol)
   Genes: WP_057779524.1 or WP_057779593.1

69. Pyridoxine 5'-phosphate oxidase, EC 1.4.3.5
   O2 + Pyridoxine 5'-phosphate -> Hydrogen peroxide + Pyridoxal 5'-phosphate  (cytosol)
   Genes: WP_057780224.1

70. Pyridoxine 5-phosphate phosphatase, EC 3.1.3.74
   H2O + Pyridoxine 5'-phosphate -> Phosphate + Pyridoxine  (cytosol)
   Genes: WP_057777286.1 or WP_057778108.1 or WP_057779846.1

71. Pyridoxine kinase, EC 2.7.1.35
   ATP + Pyridoxine -> ADP + H+ + Pyridoxine 5'-phosphate  (cytosol)
   Genes: WP_057780271.1